Metabolism of xenobiotics by cytochrome P450 in Enterococcus casseliflavus
Subsystem of 37734.92 (emmamglass/PATHGENN), a genome-scale metabolic model of Enterococcus casseliflavus. It holds 30 reactions and 8 genes.
The model file names no subsystems; reactions are grouped by the subsystem or pathway that their identifiers have in BiGG, VMH, KEGG or MetaCyc, so a group may be only a fragment of its pathway.
The model names genes by KEGG entries, such as ega:AL523_16790. These are probably homologs, not this organism's own genes.

- Chloral hydrate + NADH + H+ ⇌ Trichloroethanol + H2O + NAD in the cytosol. Trichloroethanol:NAD+ oxidoreductase (EC 1.1.1.1), encoded by ega:AL523_16790 or ega:AL523_09665 or nzo:SAMEA4504057_0298 or reh:H16_B1699 or bpe:BP0777.
- Bromobenzene-3,4-oxide + H2O ⇌ Bromobenzene-3,4-dihydrodiol in the cytosol. bromobenzene-3,4-oxide hydrolase (EC 3.3.2.9), encoded by bcl:ABC1387.
- (1R,2S)-Naphthalene epoxide + H2O ⇌ trans-1,2-Dihydronaphthalene-1,2-diol in the cytosol. (1R,2S)-naphthalene 1,2-oxide hydrolase (EC 3.3.2.9), encoded by bcl:ABC1387.
- 2,3-Epoxyaflatoxin B1 + H2O ⇌ Aflatoxin B1 diol in the cytosol. epoxide hydrolase (EC 3.3.2.9), encoded by bcl:ABC1387.
- 1a,11b-Dihydro-4,9-dimethylbenz[a]anthra[3,4-b]oxirene + H2O ⇌ trans-3,4-Dihydro-3,4-dihydroxy-7,12-dimethylbenz[a]anthracene in the cytosol. microsomal epoxide hydrolase (EC 3.3.2.9), encoded by bcl:ABC1387.
- (1S,2R)-Naphthalene epoxide + H2O ⇌ 1,2-Dihydronaphthalene-1,2-diol in the cytosol. (1S,2R)-naphthalene 1,2-oxide hydrolase (EC 3.3.2.9), encoded by bcl:ABC1387.
- 1,2-Dihydronaphthalene-1,2-diol + NADP → 1,2-Naphthalenediol + NADPH + H+ in the cytosol. 1,2-Dihydronaphthalene-1,2-diol dehydrogenase (EC 1.3.1.20), encoded by ppol:X809_04420.
- Benzo[a]pyrene-7,8-oxide + H2O ⇌ Benzo[a]pyrene-cis-7,8-dihydrodiol in the cytosol. benzo[a]pyrene-7,8-oxide hydrolase (EC 3.3.2.9), encoded by bcl:ABC1387.
- GSH + Benzo[a]pyrene-cis-7,8-dihydrodiol ⇌ 7,8-Dihydro-7-hydroxy-8-S-glutathionyl-benzo[a]pyrene + H2O in the cytosol. 7,8-dihydro-7-hydroxy-8-S-glutathionyl-benzo[a]pyrene hydrolase (EC 2.5.1.18), encoded by sas:SAS0873.
- 1-Nitronaphthalene-5,6-oxide + H2O ⇌ 1,2-Dihydro-5-nitro-1,2-naphthalenediol in the cytosol. 1-nitronaphthalene-5,6-oxide hydrolase (EC 3.3.2.9), encoded by bcl:ABC1387.
- 7,12-Dimethylbenz[a]anthracene 5,6-oxide + H2O ⇌ trans-5,6-Dihydro-5,6-dihydroxy-7,12-dimethylbenz[a]anthracene in the cytosol. microsomal epoxide hydrolase (EC 3.3.2.9), encoded by bcl:ABC1387.
- Bromobenzene-2,3-oxide + H2O ⇌ Bromobenzene-2,3-dihydrodiol in the cytosol. bromobenzene-2,3-oxide hydrolase (EC 3.3.2.9), encoded by bcl:ABC1387.
- GSH + 2,3-Epoxyaflatoxin B1 ⇌ Aflatoxin B1exo-8,9-epoxide-GSH in the cytosol. glutathione-S-transferase (EC 2.5.1.18), encoded by sas:SAS0873.
- 2,2-Dichlorooxirane + GSH ⇌ 2-(S-Glutathionyl)acetyl chloride + H+ + Cl- in the cytosol. 1,1-Dichloroethylene-Epoxide:Glutathione S-(Chloroepoxyethyl)Transferase [2-(S-Glutathionyl)Acetyl-Chloride-Forming] (EC 2.5.1.18), encoded by sas:SAS0873.
- TCE + GSH ⇌ DCVG + H+ + Cl- in the cytosol. Trichloroethene:Glutathione S-(1,2-Dichlorovinyl)Transferase (EC 2.5.1.18), encoded by sas:SAS0873.
- GSH + 2-(S-Glutathionyl)acetyl chloride ⇌ 2-(S-Glutathionyl)acetyl glutathione + H+ + Cl- in the cytosol. 2-(S-Glutathionyl)Acetyl-Chloride:Glutathione 2-(S-Glutathionyl)Acetyltransferase (EC 2.5.1.18), encoded by sas:SAS0873.
- Chloroacetyl chloride + GSH ⇌ S-(2-Chloroacetyl)glutathione + H+ + Cl- in the cytosol. Chloroacetyl-Chloride:Glutathione S-Chloroacetyltransferase (EC 2.5.1.18), encoded by sas:SAS0873.
- GSH + 1-Nitronaphthalene-5,6-oxide ⇌ 1-Nitro-5-hydroxy-6-glutathionyl-5,6-dihydronaphthalene in the cytosol. 1-Nitro-5-Hydroxy-6-Glutathionyl-5,6-Dihydronaphthalene Glutathione-Lyase (Epoxide-Forming) (EC 2.5.1.18), encoded by sas:SAS0873.
- 1-Nitronaphthalene-7,8-oxide + GSH ⇌ 1-Nitro-7-hydroxy-8-glutathionyl-7,8-dihydronaphthalene in the cytosol. 1-Nitro-7-Hydroxy-8-Glutathionyl-7,8-Dihydronaphthalene Glutathione-Lyase (Epoxide-Forming) (EC 2.5.1.18), encoded by sas:SAS0873.
- GSH + Bromobenzene-2,3-oxide ⇌ 2,3-Dihydro-2-S-glutathionyl-3-hydroxy bromobenzene in the cytosol. 2,3-Dihydro-2-S-Glutathionyl-3-Hydroxy Bromobenzene Glutathione-Lyase (Epoxide-Forming) (EC 2.5.1.18), encoded by sas:SAS0873.
- GSH + (1S,2R)-Naphthalene epoxide ⇌ (1S)-Hydroxy-(2S)-glutathionyl-1,2-dihydronaphthalene in the cytosol. (1S)-Hydroxy-(2S)-Glutathionyl-1,2-Dihydronaphthalene Glutathione-Lyase (Epoxide-Forming) (EC 2.5.1.18), encoded by sas:SAS0873.
- 2,2-Dichloroacetaldehyde + GSH ⇌ S-(2,2-Dichloro-1-hydroxy)ethyl glutathione in the cytosol. S-(2,2-Dichloro-1-Hydroxy)Ethyl-Glutathione 2,2-Dichloroacetaldehyde-Lyase (Glutathione-Forming) (EC 2.5.1.18), encoded by sas:SAS0873.
- Benzo[a]pyrene-4,5-oxide + GSH ⇌ 4,5-Dihydro-4-hydroxy-5-S-glutathionyl-benzo[a]pyrene in the cytosol. 4,5-Dihydro-4-Hydroxy-5-S-Glutathionyl-Benzo[A]Pyrene Glutathione-Lyase (Epoxide-Forming) (EC 2.5.1.18), encoded by sas:SAS0873.
- 2-Bromoacetaldehyde + GSH ⇌ HBr + S-(Formylmethyl)glutathione + H+ in the cytosol. 2-Bromoacetaldehyde:Glutathione S-(Formylmethyl)Transferase (EC 2.5.1.18), encoded by sas:SAS0873.
- 1,2-Dibromoethane + GSH ⇌ Glutathione episulfonium ion + H+ + 2 HBr in the cytosol. 1,2-Dibromoethane:Glutathione Ethylenetransferase (EC 2.5.1.18), encoded by sas:SAS0873.
- GSH + (1S,2R)-Naphthalene epoxide ⇌ (1R)-Glutathionyl-(2R)-hydroxy-1,2-dihydronaphthalene in the cytosol. (1R)-Glutathionyl-(2R)-Hydroxy-1,2-Dihydronaphthalene Glutathione-Lyase (Epoxide-Forming) (EC 2.5.1.18), encoded by sas:SAS0873.
- GSH + Bromobenzene-3,4-oxide ⇌ 3,4-Dihydro-3-hydroxy-4-S-glutathionyl bromobenzene in the cytosol. 3,4-Dihydro-3-Hydroxy-4-S-Glutathionyl Bromobenzene Glutathione-Lyase (Epoxide-Forming) (EC 2.5.1.18), encoded by sas:SAS0873.
- GSH + 1-Nitronaphthalene-5,6-oxide ⇌ 1-Nitro-5-glutathionyl-6-hydroxy-5,6-dihydronaphthalene in the cytosol. 1-Nitro-5-Glutathionyl-6-Hydroxy-5,6-Dihydronaphthalene Glutathione-Lyase (Epoxide-Forming) (EC 2.5.1.18), encoded by sas:SAS0873.
- GSH + (1R,2S)-Naphthalene epoxide ⇌ (1R)-Hydroxy-(2R)-glutathionyl-1,2-dihydronaphthalene in the cytosol. (1R)-Hydroxy-(2R)-Glutathionyl-1,2-Dihydronaphthalene Glutathione-Lyase (Epoxide-Forming) (EC 2.5.1.18), encoded by sas:SAS0873.
- GSH + 1-Nitronaphthalene-7,8-oxide ⇌ 1-Nitro-7-glutathionyl-8-hydroxy-7,8-dihydronaphthalene in the cytosol. 1-Nitro-7-Glutathionyl-8-Hydroxy-7,8-Dihydronaphthalene Glutathione-Lyase (Epoxide-Forming) (EC 2.5.1.18), encoded by sas:SAS0873.